One subsystem of PlantCoreMetabolism v1.3.0 (cropsinsilico/ODE_FBA_Photosynthesis2021), a genome-scale metabolic model of an organism or community that the file does not name: 3 reactions and 5 genes.

1. DIHYDROFOLATEREDUCT-RXN:Dihydrofolate reductase, EC 1.5.1.3
   NADPH + Dihydrofolate + H+ => Tetrahydrofolate + NADP  (mitochondrion)
   Genes: Glyma.02G211600 or Glyma.04G010800

2. GART-RXN:Phosphoribosylglycinamide formyltransferase, EC 2.1.2.2
   10-FORMYL-THF + 0.42 5-PHOSPHO-RIBOSYL-GLYCINEAMIDE + 0.58 5-PHOSPHO-RIBOSYL-GLYCINEAMIDE => 0.58 H+ + Tetrahydrofolate + 5-P-RIBOSYL-N-FORMYLGLYCINEAMIDE  (plastid)
   Genes: Glyma.19G115900 or Glyma.16G037200

3. METHENYLTHFCYCLOHYDRO-RXN:Methenyltetrahydrofolate cyclohydrolase, EC 3.5.4.9
   H2O + 5-10-METHENYL-THF => 10-FORMYL-THF + H+  (cytoplasm)
   Genes: Glyma.03G065800 or Glyma.03G065800

Genes: Glyma.02G211600, Glyma.04G010800, Glyma.19G115900, Glyma.16G037200, Glyma.03G065800

Subsystem: tetrahydrofolatebiosynthesisI